One subsystem of The Consensus Genome-Scale Metabolic Model of Kluyveromyces marxianus (LabFisUFV/KmarxianusEthanol), a genome-scale metabolic model of Kluyveromyces marxianus: 34 reactions and 47 genes.

1. ATP:oxaloacetate carboxy-lyase (transphosphorylating;phosphoenolpyruvate-forming), EC 4.1.1.49
   ATP + oxaloacetate => ADP + carbon dioxide + phosphoenolpyruvate  (cytoplasm)
   Genes: PCK1 [KLMA_30719]

2. ATP:pyruvate 2-O-phosphotransferase, EC 2.7.1.40
   ADP + H+ + phosphoenolpyruvate => ATP + pyruvate  (cytoplasm)
   Genes: CDC19 [KLMA_60219]

3. pyruvate:thiamin diphosphate acetaldehydetransferase (decarboxylating), EC 1.2.4.1, 2.2.1.6, 4.1.1.1
   pyruvate + TDP => 2-(alpha-hydroxyethyl)thiamine diphosphate + carbon dioxide + H+  (cytoplasm)
   Genes: ILV2 [KLMA_30105] or ILV6 [KLMA_30148] or PDC1 [KLMA_60075]

4. 2-(alpha-hydroxyethyl)thiamine diphosphate[c]=>acetaldehyde[c]+TDP[c], EC 4.1.1.1
   2-(alpha-hydroxyethyl)thiamine diphosphate + 2 H+ => acetaldehyde + TDP  (cytoplasm)
   Genes: PDC1 [KLMA_60075]

5. Acetaldehyde:NAD+ oxidoreductase, EC 1.2.1.3, 1.2.1.5
   acetaldehyde + H2O + NAD => acetate + 2 H+ + NADH  (cytoplasm)
   Genes: ALD2 [KLMA_20673] or ALD4 [KLMA_50012] or ALD5 [KLMA_40404] or ALD6 [KLMA_10742] or aldA [KLMA_20672]

6. Acetate:CoA ligase (AMP-forming), EC 6.2.1.1
   acetate + ATP + coenzyme A => acetyl-CoA + AMP + diphosphate  (cytoplasm)
   Genes: ACS1 [KLMA_30602] or ACS2 [KLMA_50533]

7. alcohol acetyltransferase (ethanol)
   acetyl-CoA + ethanol => coenzyme A + ethyl acetate  (cytoplasm)
   Genes: ATF1 [KLMA_30203]

8. ethyl acetate-hydrolyzing esterase
   ethyl acetate + H2O => acetate + ethanol + H+  (cytoplasm)
   Genes: IAH1 [KLMA_20604]

9. alcohol dehydrogenase (ethanol to acetaldehyde), EC 1.1.1.1, 1.1.1.71
   ethanol + NAD => acetaldehyde + H+ + NADH  (cytoplasm)
   Genes: ADH2 [KLMA_40220]

10. Acetaldehyde:NADP+ oxidoreductase, EC 1.2.1.4, 1.2.1.5
   acetaldehyde + H2O + NADP(+) => acetate + 2 H+ + NADPH  (cytoplasm)
   Genes: ALD2 [KLMA_20673] or ALD4 [KLMA_50012] or ALD5 [KLMA_40404] or ALD6 [KLMA_10742] or aldA [KLMA_20672]

11. Ethanol:NADP+ oxidoreductase, EC 1.1.1.2, 1.1.1.71
   acetaldehyde + H+ + NADPH => ethanol + NADP(+)  (cytoplasm)
   Genes: ADH1 [KLMA_40102] or ADH2 [KLMA_40220] or ADH3 [KLMA_80306] or ADH4 [KLMA_20158] or ADH6 [KLMA_80339] or GRE2 [KLMA_60425]

12. ethanol:NAD+ oxidoreductase, EC 1.1.1.1, 1.1.1.71
   acetaldehyde + H+ + NADH => ethanol + NAD  (cytoplasm)
   Genes: ADH1 [KLMA_40102] or ADH2 [KLMA_40220] or ADH3 [KLMA_80306] or ADH4 [KLMA_20158] or ADH4a [KLMA_20005] or SFA1 [KLMA_50315] or adh [KLMA_40624]

13. 2-phospho-D-glycerate hydro-lyase (phosphoenolpyruvate-forming), EC 4.2.1.11
   2-phospho-D-glyceric acid <=> H2O + phosphoenolpyruvate  (cytoplasm)
   Genes: ENO1 [KLMA_10462]

14. Acetaldehyde:NAD+ oxidoreductase, EC 1.2.1.3, 1.2.1.5
   acetaldehyde + H2O + NAD => acetate + 2 H+ + NADH  (mitochondrion)
   Genes: ALD2 [KLMA_20673] or ALD4 [KLMA_50012] or ALD5 [KLMA_40404] or ALD6 [KLMA_10742] or aldA [KLMA_20672]

15. Ethanol:NADP+ oxidoreductase, EC 1.1.1.2, 1.1.1.71
   acetaldehyde + H+ + NADPH => ethanol + NADP(+)  (mitochondrion)
   Genes: ADH1 [KLMA_40102] or ADH2 [KLMA_40220] or ADH3 [KLMA_80306] or ADH4 [KLMA_20158] or ADH6 [KLMA_80339] or GRE2 [KLMA_60425]

16. Acetaldehyde:NADP+ oxidoreductase, EC 1.2.1.4, 1.2.1.5
   acetaldehyde + H2O + NADP(+) => acetate + 2 H+ + NADPH  (mitochondrion)
   Genes: ALD2 [KLMA_20673] or ALD4 [KLMA_50012] or ALD5 [KLMA_40404] or ALD6 [KLMA_10742] or aldA [KLMA_20672]

17. ethanol:NAD+ oxidoreductase, EC 1.1.1.1, 1.1.1.71
   acetaldehyde + H+ + NADH => ethanol + NAD  (mitochondrion)
   Genes: ADH1 [KLMA_40102] or ADH2 [KLMA_40220] or ADH3 [KLMA_80306] or ADH4 [KLMA_20158] or ADH4a [KLMA_20005] or SFA1 [KLMA_50315] or adh [KLMA_40624]

18. alpha-D-Glucose 1-phosphate 1,6-phosphomutase, EC 5.4.2.2, 5.4.2.5
   D-glucose 1-phosphate => alpha-D-glucose 6-phosphate  (cytoplasm)
   Genes: PGM3 [KLMA_80051]

19. alpha-D-Glucose 6-phosphate ketol-isomerase, EC 5.1.3.15, 5.3.1.9
   alpha-D-glucose 6-phosphate <=> beta-D-glucose 6-phosphate  (cytoplasm)
   Genes: KLMA_30562 or PGI1 [KLMA_10763]

20. alpha-D-Glucose 6-phosphate ketol-isomerase, EC 5.3.1.9
   alpha-D-glucose 6-phosphate <=> beta-D-fructose 6-phosphate  (cytoplasm)
   Genes: PGI1 [KLMA_10763]

21. ATP:D-fructose-6-phosphate 1-phosphotransferase, EC 2.7.1.11
   ATP + beta-D-fructose 6-phosphate => ADP + beta-D-fructose 1,6-bisphosphate + H+  (cytoplasm)
   Genes: PFK2 [KLMA_60461] and PFK1 [KLMA_10341]

22. beta-D-fructose-1,6-bisphosphate D-glyceraldehyde-3-phosphate-lyase (glycerone-phosphate-forming), EC 4.1.2.13
   beta-D-fructose 1,6-bisphosphate <=> D-glyceraldehyde 3-phosphate + dihydroxyacetone phosphate  (cytoplasm)
   Genes: FBA1 [KLMA_40388]

23. D-glyceraldehyde-3-phosphate aldose-ketose-isomerase, EC 5.3.1.1
   D-glyceraldehyde 3-phosphate <=> dihydroxyacetone phosphate  (cytoplasm)
   Genes: TPI1 [KLMA_40125]

24. D-glyceraldehyde-3-phosphate:NAD+ oxidoreductase (phosphorylating), EC 1.2.1.12, 1.2.1.59
   D-glyceraldehyde 3-phosphate + NAD + phosphate <=> 1,3-bisphospho-D-glycerate + H+ + NADH  (cytoplasm)
   Genes: TDH1 [KLMA_80059] or TDH2 [KLMA_40218] or TDH3 [KLMA_20296]

25. ATP:3-phospho-D-glycerate 1-phosphotransferase, EC 2.7.2.3
   3-phosphoglycerate + ATP <=> 1,3-bisphospho-D-glycerate + ADP  (cytoplasm)
   Genes: PGK [KLMA_10540]

26. beta-D-Fructose 1,6-bisphosphate 1-phosphohydrolase, EC 3.1.3.11
   beta-D-fructose 1,6-bisphosphate + H2O => beta-D-fructose 6-phosphate + phosphate  (cytoplasm)
   Genes: FBP1 [KLMA_60452]

27. 2-Phospho-D-glycerate 2,3-phosphomutase, EC 5.4.2.1
   2-phospho-D-glyceric acid <=> 3-phosphoglycerate  (cytoplasm)
   Genes: DET1 [KLMA_40124] or GPM1 [KLMA_20098] or GPM2 [KLMA_10182] or KLMA_10305

28. D-Glucose 1-epimerase, EC 5.1.3.3
   alpha-D-glucose <=> beta-D-glucose  (cytoplasm)
   Genes: GAL10 [KLMA_20332]

29. ATP:beta-D-glucose 6-phosphotransferase, EC 2.7.1.1, 2.7.1.2
   ATP + beta-D-glucose => ADP + beta-D-glucose 6-phosphate + H+  (cytoplasm)
   Genes: GLK1 [KLMA_10051]

30. ATP:alpha-D-glucose 6-phosphotransferase, EC 2.7.1.1, 2.7.1.2
   alpha-D-glucose + ATP => ADP + alpha-D-glucose 6-phosphate + H+  (cytoplasm)
   Genes: HXK1 [KLMA_60412]

31. acetyl-CoA:enzyme N6-(dihydrolipoyl)lysine S-acetyltransferase, EC 2.3.1.12
   acetyl-CoA + enzyme N6-(dihydrolipoyl)lysine <=> [dihydrolipoyllysine-residue acetyltransferase] S-acetyldihydrolipoyllysine + coenzyme A  (mitochondrion)
   Genes: LAT1 [KLMA_60529]

32. enzyme N6-(dihydrolipoyl)lysine:NAD+ oxidoreductase, EC 1.8.1.4
   enzyme N6-(dihydrolipoyl)lysine + NAD <=> enzyme N6-(lipoyl)lysine + H+ + NADH  (mitochondrion)
   Genes: LPD1 [KLMA_60420]

33. 2-(alpha-hydroxyethyl)thiamine diphosphate[m]+enzyme N6-(lipoyl)lysine[m]=>[dihydrolipoyllysine-residue acetyltransferase] S-acetyldihydrolipoyllysine[m]+TDP[m], EC 1.2.4.1
   2-(alpha-hydroxyethyl)thiamine diphosphate + enzyme N6-(lipoyl)lysine + 2 H+ => [dihydrolipoyllysine-residue acetyltransferase] S-acetyldihydrolipoyllysine + TDP  (mitochondrion)
   Genes: PDB1 [KLMA_20278] and PDA1 [KLMA_20172]

34. pyruvate:thiamin diphosphate acetaldehydetransferase (decarboxylating), EC 1.2.4.1, 2.2.1.6, 4.1.1.1
   pyruvate + TDP => 2-(alpha-hydroxyethyl)thiamine diphosphate + carbon dioxide + H+  (mitochondrion)
   Genes: PDB1 [KLMA_20278] and PDA1 [KLMA_20172]

Genes: ILV2, ILV6, PDC1, PDB1, PDA1, CDC19, ACS1, ACS2, PCK1, ENO1, ALD2, ALD4, ALD5, ALD6, aldA, ADH1, ADH2, ADH3, ADH4, ADH6, GRE2, ADH4a, SFA1, adh, ATF1, IAH1, PGM3, TPI1, TDH1, TDH2, TDH3, FBA1, PGK, DET1, GPM1, GPM2, KLMA_10305, GLK1, GAL10, HXK1, LAT1, KLMA_30562, PGI1, PFK2, PFK1, FBP1, LPD1

Subsystem: Glycolysis / Gluconeogenesis